A KEGG organism pathway
Organism: Marinobacter sp. LQ44 (Prokaryotes > Bacteria > other Gammaproteobacteria > Marinobacter) (part 1 of 2)
The steps and any description are KEGG's general ones. This genome's genes are matched to them by orthology.

[Reaction sequence 1]
Step 1: L-Glutamate => L-Glutamyl-tRNA(Glu). tRNA(Glu) + L-Glutamate + ATP <=> L-Glutamyl-tRNA(Glu) + Diphosphate + AMP (R05578, EC 6.1.1.17). Catalysed by glutamyl-tRNA synthetase: ASQ50_19405.
Step 2: L-Glutamyl-tRNA(Glu) => (S)-4-Amino-5-oxopentanoate. L-Glutamyl-tRNA(Glu) + NADPH + H+ <=> (S)-4-Amino-5-oxopentanoate + tRNA(Glu) + NADP+ (R04109, EC 1.2.1.70). Catalysed by glutamyl-tRNA reductase: ASQ50_16140.
Step 3: (S)-4-Amino-5-oxopentanoate => 5-Aminolevulinate. 5-Aminolevulinate <=> (S)-4-Amino-5-oxopentanoate (R02272, EC 5.4.3.8). Catalysed by glutamate-1-semialdehyde 2,1-aminomutase: ASQ50_14420.
Step 4: 5-Aminolevulinate => Porphobilinogen. 2 5-Aminolevulinate <=> Porphobilinogen + 2 H2O (R00036, EC 4.2.1.24). Catalysed by porphobilinogen synthase: ASQ50_12555.
Step 5: Porphobilinogen => Hydroxymethylbilane. 4 Porphobilinogen + H2O <=> Hydroxymethylbilane + 4 Ammonia (R00084, EC 2.5.1.61). Catalysed by hydroxymethylbilane synthase: ASQ50_13645.
Step 6: Hydroxymethylbilane => Uroporphyrinogen III. Hydroxymethylbilane <=> Uroporphyrinogen III + H2O (R03165, EC 4.2.1.75). Catalysed by uroporphyrinogen-III synthase: ASQ50_13640.
Step 7: Uroporphyrinogen III => Coproporphyrinogen III. Uroporphyrinogen III <=> Coproporphyrinogen III + 4 CO2 (R03197, EC 4.1.1.37). Catalysed by uroporphyrinogen decarboxylase: hemE (ASQ50_15225).
Step 8: Coproporphyrinogen III => Protoporphyrinogen IX. Coproporphyrinogen III + Oxygen <=> Protoporphyrinogen IX + 2 CO2 + 2 H2O (R03220, EC 1.3.3.3). Catalysed by coproporphyrinogen III oxidase: ASQ50_10580. Alternatively: Coproporphyrinogen III + 2 S-Adenosyl-L-methionine <=> Protoporphyrinogen IX + 2 CO2 + 2 L-Methionine + 2 5'-Deoxyadenosine (R06895, EC 1.3.98.3). Catalysed by oxygen-independent coproporphyrinogen III oxidase: ASQ50_06775.
Step 9: Protoporphyrinogen IX => Protoporphyrin. Protoporphyrinogen IX + 3 Acceptor <=> Protoporphyrin + 3 Reduced acceptor (R12605, EC 1.3.99.-). Catalysed by protoporphyrinogen IX oxidase: ASQ50_14435.
Step 10: Protoporphyrin => Heme. Protoporphyrin + Fe2+ <=> Heme + 2 H+ (R00310, EC 4.98.1.1). Catalysed by protoporphyrin/coproporphyrin ferrochelatase: hemH (ASQ50_00925).

[Reaction sequence 2]
Step 1: Cob(II)yrinate a,c diamide => Adenosyl cobyrinate a,c diamide. 2 ATP + 2 Cob(II)yrinate a,c diamide + [Reduced NADPH---hemoprotein reductase] <=> 2 Triphosphate + 2 Adenosyl cobyrinate a,c diamide + [Oxidized NADPH---hemoprotein reductase] (R12184, EC 2.5.1.17). Catalysed by cob(I)alamin adenosyltransferase: ASQ50_03300; cob(I)alamin adenosyltransferase: ASQ50_09745.
Step 2: Adenosyl cobyrinate a,c diamide => Adenosyl cobyrinate hexaamide. Adenosyl cobyrinate a,c diamide + 4 L-Glutamine + 4 ATP + 4 H2O <=> Adenosyl cobyrinate hexaamide + 4 L-Glutamate + 4 Orthophosphate + 4 ADP (R05225, EC 6.3.5.10). Catalysed by adenosylcobyric acid synthase: ASQ50_09740.
Step 3: Adenosyl cobyrinate hexaamide => Adenosyl cobinamide. ATP + Adenosyl cobyrinate hexaamide + (R)-1-Aminopropan-2-ol <=> ADP + Orthophosphate + Adenosyl cobinamide (R07302, EC 6.3.1.10). Catalysed by cobalamin biosynthesis protein CobC: ASQ50_09770; adenosylcobinamide-phosphate synthase: ASQ50_09775.
Step 4: Adenosyl cobinamide => Adenosyl cobinamide phosphate. Adenosyl cobinamide + ATP <=> Adenosyl cobinamide phosphate + ADP (R05221, EC 2.7.1.156). Catalysed by adenosylcobinamide kinase / adenosylcobinamide-phosphate guanylyltransferase: ASQ50_09790. Alternatively: Adenosyl cobinamide + GTP <=> Adenosyl cobinamide phosphate + GDP (R06558, EC 2.7.1.156). Catalysed by adenosylcobinamide kinase / adenosylcobinamide-phosphate guanylyltransferase: ASQ50_09790.
- Alternative to steps 3-4: Adenosyl cobyrinate hexaamide => Adenosyl cobinamide phosphate. Adenosyl cobyrinate hexaamide + D-1-Aminopropan-2-ol O-phosphate + ATP <=> Adenosyl cobinamide phosphate + ADP + Orthophosphate (R06529, EC 6.3.1.10). Catalysed by cobalamin biosynthesis protein CobC: ASQ50_09770; adenosylcobinamide-phosphate synthase: ASQ50_09775.
Step 5: Adenosyl cobinamide phosphate => Adenosine-GDP-cobinamide. Adenosyl cobinamide phosphate + GTP <=> Adenosine-GDP-cobinamide + Diphosphate (R05222, EC 2.7.7.62). Catalysed by adenosylcobinamide kinase / adenosylcobinamide-phosphate guanylyltransferase: ASQ50_09790.
Step 6: New starting compound: Dimethylbenzimidazole => N1-(5-Phospho-alpha-D-ribosyl)-5,6-dimethylbenzimidazole. Nicotinate D-ribonucleotide + Dimethylbenzimidazole <=> Nicotinate + N1-(5-Phospho-alpha-D-ribosyl)-5,6-dimethylbenzimidazole + H+ (R04148, EC 2.4.2.21). Catalysed by nicotinate-nucleotide--dimethylbenzimidazole phosphoribosyltransferase: ASQ50_09780.
Step 7: N1-(5-Phospho-alpha-D-ribosyl)-5,6-dimethylbenzimidazole => alpha-Ribazole. N1-(5-Phospho-alpha-D-ribosyl)-5,6-dimethylbenzimidazole + H2O <=> alpha-Ribazole + Orthophosphate (R04594, EC 3.1.3.73). Catalysed by alpha-ribazole phosphatase: ASQ50_09785.
Step 8: Adenosine-GDP-cobinamide + alpha-Ribazole => Cobamide coenzyme. Cobamide coenzyme + GMP <=> Adenosine-GDP-cobinamide + alpha-Ribazole (R05223, EC 2.7.8.26). Catalysed by adenosylcobinamide-GDP ribazoletransferase: ASQ50_09725.

[Reaction sequence 3]
Step 1: Chorismate <=> 4-Hydroxybenzoate. 4-Hydroxybenzoate + Pyruvate <=> Chorismate (R01302, EC 4.1.3.40). Catalysed by chorismate lyase: ASQ50_12475.
Step 2: 4-Hydroxybenzoate + all-trans-Polyprenyl diphosphate => 4-Hydroxy-3-polyprenylbenzoate. all-trans-Polyprenyl diphosphate + 4-Hydroxybenzoate <=> 4-Hydroxy-3-polyprenylbenzoate + Diphosphate (R05000, EC 2.5.1.39). Catalysed by 4-hydroxybenzoate polyprenyltransferase: ubiA (ASQ50_12470).
Step 3: 4-Hydroxy-3-polyprenylbenzoate => 2-Polyprenylphenol. 2-Polyprenylphenol + CO2 <=> 4-Hydroxy-3-polyprenylbenzoate (R04985, EC 4.1.1.98). Catalysed by 4-hydroxy-3-polyprenylbenzoate decarboxylase: ASQ50_13620; flavin prenyltransferase: ASQ50_15895.
Step 4: 2-Polyprenylphenol => 2-Polyprenyl-6-hydroxyphenol. 2-Polyprenylphenol + NADPH + H+ + Oxygen <=> 2-Polyprenyl-6-hydroxyphenol + NADP+ + H2O (R08768, EC 1.14.13.240). Catalysed by 2-polyprenylphenol 6-hydroxylase: ASQ50_08115.
Step 5: 2-Polyprenyl-6-hydroxyphenol => 2-Polyprenyl-6-methoxyphenol. 2-Polyprenyl-6-hydroxyphenol + S-Adenosyl-L-methionine <=> 2-Polyprenyl-6-methoxyphenol + S-Adenosyl-L-homocysteine (R08769, EC 2.1.1.222). Catalysed by 2-polyprenyl-6-hydroxyphenyl methylase / 3-demethylubiquinone-9 3-methyltransferase: ASQ50_03730.
Step 6: 2-Polyprenyl-6-methoxyphenol => 2-Methoxy-6-all-trans-polyprenyl-1,4-benzoquinol. 2-Polyprenyl-6-methoxyphenol + Oxygen <=> 2-Methoxy-6-all-trans-polyprenyl-1,4-benzoquinol + H2O (R12658, EC 1.14.13.-). Catalysed by 2-octaprenyl-6-methoxyphenol hydroxylase: ASQ50_08120.
Step 7: 2-Methoxy-6-all-trans-polyprenyl-1,4-benzoquinol => 5-Methoxy-2-methyl-3-(all-trans-polyprenyl)benzene-1,4-diol. S-Adenosyl-L-methionine + 2-Methoxy-6-all-trans-polyprenyl-1,4-benzoquinol <=> S-Adenosyl-L-homocysteine + 5-Methoxy-2-methyl-3-(all-trans-polyprenyl)benzene-1,4-diol (R09737, EC 2.1.1.201). Catalysed by demethylmenaquinone methyltransferase / 2-methoxy-6-polyprenyl-1,4-benzoquinol methylase: ubiE (ASQ50_08070).
Step 8: 5-Methoxy-2-methyl-3-(all-trans-polyprenyl)benzene-1,4-diol => 3-Demethylubiquinol. 5-Methoxy-2-methyl-3-(all-trans-polyprenyl)benzene-1,4-diol + Reduced acceptor + Oxygen <=> 3-Demethylubiquinol + Acceptor + H2O (R12067, EC 1.14.99.60). Catalysed by 3-demethoxyubiquinol 3-hydroxylase: ASQ50_12335.
Step 9: 3-Demethylubiquinol => Ubiquinol. S-Adenosyl-L-methionine + 3-Demethylubiquinol <=> S-Adenosyl-L-homocysteine + Ubiquinol (R12657, EC 2.1.1.64). Catalysed by 2-polyprenyl-6-hydroxyphenyl methylase / 3-demethylubiquinone-9 3-methyltransferase: ASQ50_03730.

[Reaction sequence 4]
Step 1: Chorismate <=> 4-Hydroxybenzoate. Reaction R01302 (ASQ50_12475), as in step 1 of reaction sequence 3.
Step 2: 4-Hydroxybenzoate + all-trans-Polyprenyl diphosphate => 4-Hydroxy-3-polyprenylbenzoate. Reaction R05000 (ubiA), as in step 2 of reaction sequence 3.
Step 3: 4-Hydroxy-3-polyprenylbenzoate => 2-Polyprenylphenol. Reaction R04985 (ASQ50_13620, ASQ50_15895), as in step 3 of reaction sequence 3.
Step 4: 2-Polyprenylphenol => 2-Polyprenyl-6-hydroxyphenol. 2-Polyprenylphenol + Prephenate + Acceptor <=> 2-Polyprenyl-6-hydroxyphenol + Phenylpyruvate + CO2 + Reduced acceptor (R13439, EC 1.97.1.15). Catalysed by 2-(all-trans-polyprenyl)phenol 6-hydroxylase (prephenate) UbiU: ASQ50_06760; 2-(all-trans-polyprenyl)phenol 6-hydroxylase (prephenate) UbiV: ASQ50_06755.
Step 5: 2-Polyprenyl-6-hydroxyphenol => 2-Polyprenyl-6-methoxyphenol. Reaction R08769 (ASQ50_03730), as in step 5 of reaction sequence 3.
Step 6: 2-Polyprenyl-6-methoxyphenol => 2-Methoxy-6-all-trans-polyprenyl-1,4-benzoquinol. 2-Polyprenyl-6-methoxyphenol + Prephenate + Acceptor <=> 2-Methoxy-6-all-trans-polyprenyl-1,4-benzoquinol + Phenylpyruvate + CO2 + Reduced acceptor (R13440, EC 1.97.1.15). Catalysed by 2-(all-trans-polyprenyl)phenol 6-hydroxylase (prephenate) UbiU: ASQ50_06760; 2-(all-trans-polyprenyl)phenol 6-hydroxylase (prephenate) UbiV: ASQ50_06755.
Step 7: 2-Methoxy-6-all-trans-polyprenyl-1,4-benzoquinol => 5-Methoxy-2-methyl-3-(all-trans-polyprenyl)benzene-1,4-diol. Reaction R09737 (ubiE), as in step 7 of reaction sequence 3.
Step 8: 5-Methoxy-2-methyl-3-(all-trans-polyprenyl)benzene-1,4-diol => 3-Demethylubiquinol. 5-Methoxy-2-methyl-3-(all-trans-polyprenyl)benzene-1,4-diol + Prephenate + Acceptor <=> 3-Demethylubiquinol + Phenylpyruvate + CO2 + Reduced acceptor (R13441, EC 1.97.1.15). Catalysed by 2-(all-trans-polyprenyl)phenol 6-hydroxylase (prephenate) UbiU: ASQ50_06760; 2-(all-trans-polyprenyl)phenol 6-hydroxylase (prephenate) UbiV: ASQ50_06755.
Step 9: 3-Demethylubiquinol => Ubiquinol. Reaction R12657 (ASQ50_03730), as in step 9 of reaction sequence 3.

[Reaction sequence 5 (genes listed for only part of it)]
Step 1: GTP => Formamidopyrimidine nucleoside triphosphate. GTP + H2O <=> Formamidopyrimidine nucleoside triphosphate (R00428, EC 3.5.4.16). Catalysed by GTP cyclohydrolase IA: ASQ50_11565.
Step 2: Formamidopyrimidine nucleoside triphosphate => 2,5-Diaminopyrimidine nucleoside triphosphate. Formamidopyrimidine nucleoside triphosphate + H2O <=> 2,5-Diaminopyrimidine nucleoside triphosphate + Formate (R05046, EC 3.5.4.16). Catalysed by GTP cyclohydrolase IA: ASQ50_11565.
Step 3: 2,5-Diaminopyrimidine nucleoside triphosphate <=> 2,5-Diamino-6-(5'-triphosphoryl-3',4'-trihydroxy-2'-oxopentyl)-amino-4-oxopyrimidine (R05048, EC 3.5.4.16). Catalysed by GTP cyclohydrolase IA: ASQ50_11565.
Step 4: 2,5-Diamino-6-(5'-triphosphoryl-3',4'-trihydroxy-2'-oxopentyl)-amino-4-oxopyrimidine => 7,8-Dihydroneopterin 3'-triphosphate. 7,8-Dihydroneopterin 3'-triphosphate + H2O <=> 2,5-Diamino-6-(5'-triphosphoryl-3',4'-trihydroxy-2'-oxopentyl)-amino-4-oxopyrimidine (R04639, EC 3.5.4.16). Catalysed by GTP cyclohydrolase IA: ASQ50_11565.
Step 5: 7,8-Dihydroneopterin 3'-triphosphate => Dihydroneopterin phosphate. Reaction R04638. No gene is listed for this step.
Step 6: Dihydroneopterin phosphate => 7,8-Dihydroneopterin. Reaction R04621. No gene is listed for this step.
- Alternative to steps 5-6: 7,8-Dihydroneopterin 3'-triphosphate => 7,8-Dihydroneopterin. 7,8-Dihydroneopterin 3'-triphosphate + 3 H2O <=> 7,8-Dihydroneopterin + 3 Orthophosphate (R04620, EC 3.1.3.1). Catalysed by alkaline phosphatase D: ASQ50_12400.
Step 7: 7,8-Dihydroneopterin => 6-(Hydroxymethyl)-7,8-dihydropterin. 7,8-Dihydroneopterin <=> Glycolaldehyde + 6-(Hydroxymethyl)-7,8-dihydropterin (R03504, EC 4.1.2.25). Catalysed by 7,8-dihydroneopterin aldolase/epimerase/oxygenase: folB (ASQ50_14305).
Step 8: 6-(Hydroxymethyl)-7,8-dihydropterin => 6-Hydroxymethyl-7,8-dihydropterin diphosphate. ATP + 6-(Hydroxymethyl)-7,8-dihydropterin <=> AMP + 6-Hydroxymethyl-7,8-dihydropterin diphosphate (R03503, EC 2.7.6.3). Catalysed by 2-amino-4-hydroxy-6-hydroxymethyldihydropteridine diphosphokinase: ASQ50_14310, ASQ50_14330.
Step 9: From the product of step 7: 6-(Hydroxymethyl)-7,8-dihydropterin => Dihydropteroate. 6-(Hydroxymethyl)-7,8-dihydropterin + 4-Aminobenzoate <=> Dihydropteroate + H2O (R03066, EC 2.5.1.15). Catalysed by dihydropteroate synthase: folP (ASQ50_07725).
Step 10: From the product of step 8: 6-Hydroxymethyl-7,8-dihydropterin diphosphate => Dihydropteroate. 6-Hydroxymethyl-7,8-dihydropterin diphosphate + 4-Aminobenzoate <=> Diphosphate + Dihydropteroate (R03067, EC 2.5.1.15). Catalysed by dihydropteroate synthase: folP.
Step 11: Dihydropteroate => Dihydrofolate. ATP + Dihydropteroate + L-Glutamate <=> ADP + Orthophosphate + Dihydrofolate (R02237, EC 6.3.2.12, 6.3.2.17). Catalysed by dihydrofolate synthase / folylpolyglutamate synthase: ASQ50_00670.
Step 12: Dihydrofolate <=> Tetrahydrofolate. Tetrahydrofolate + NAD+ <=> Dihydrofolate + NADH + H+ (R00936, EC 1.5.1.3). Catalysed by dihydrofolate reductase: ASQ50_15740. Alternatively: Tetrahydrofolate + NADP+ <=> Dihydrofolate + NADPH + H+ (R00939, EC 1.5.1.3). Catalysed by dihydrofolate reductase: ASQ50_15740.

[Reaction sequence 6]
Step 1: D-Erythrose 4-phosphate <=> 4-Phospho-D-erythronate. D-Erythrose 4-phosphate + NAD+ + H2O <=> 4-Phospho-D-erythronate + NADH + H+ (R01825, EC 1.2.1.72). Catalysed by D-erythrose 4-phosphate dehydrogenase: gapA (ASQ50_06420).
Step 2: 4-Phospho-D-erythronate <=> 2-Oxo-3-hydroxy-4-phosphobutanoate. 4-Phospho-D-erythronate + NAD+ <=> 2-Oxo-3-hydroxy-4-phosphobutanoate + NADH + H+ (R04210, EC 1.1.1.290). Catalysed by erythronate-4-phosphate dehydrogenase: ASQ50_19960.
Step 3: 2-Oxo-3-hydroxy-4-phosphobutanoate <=> O-Phospho-4-hydroxy-L-threonine. O-Phospho-4-hydroxy-L-threonine + 2-Oxoglutarate <=> 2-Oxo-3-hydroxy-4-phosphobutanoate + L-Glutamate (R05085, EC 2.6.1.52). Catalysed by phosphoserine aminotransferase: ASQ50_02970.
Step 4: O-Phospho-4-hydroxy-L-threonine => 2-Amino-3-oxo-4-phosphonooxybutyrate. O-Phospho-4-hydroxy-L-threonine + NAD+ <=> 2-Amino-3-oxo-4-phosphonooxybutyrate + NADH + H+ (R05681, EC 1.1.1.262). Catalysed by 4-hydroxythreonine-4-phosphate dehydrogenase: pdxA (ASQ50_12865).
Step 5: 2-Amino-3-oxo-4-phosphonooxybutyrate => 3-Amino-2-oxopropyl phosphate. 2-Amino-3-oxo-4-phosphonooxybutyrate <=> 3-Amino-2-oxopropyl phosphate + CO2 (R07406, EC 1.1.1.262). Catalysed by 4-hydroxythreonine-4-phosphate dehydrogenase: pdxA.
Step 6: 3-Amino-2-oxopropyl phosphate => Pyridoxine phosphate. 3-Amino-2-oxopropyl phosphate + 1-Deoxy-D-xylulose 5-phosphate <=> Pyridoxine phosphate + Orthophosphate + 2 H2O (R05838, EC 2.6.99.2). Catalysed by pyridoxine 5-phosphate synthase: ASQ50_16645.
Step 7: Pyridoxine phosphate => Pyridoxal phosphate. Pyridoxine phosphate + Oxygen <=> Hydrogen peroxide + Pyridoxal phosphate (R00278, EC 1.4.3.5). Catalysed by pyridoxamine 5'-phosphate oxidase: ASQ50_10100.

[Reaction sequence 7]
Step 1: UMP <=> UDP. ATP + UMP <=> ADP + UDP (R00158, EC 2.7.4.22). Catalysed by uridylate kinase: ASQ50_03975.
Step 2: UDP <=> UTP. ATP + UDP <=> ADP + UTP (R00156, EC 2.7.4.6). Catalysed by nucleoside-diphosphate kinase: ASQ50_02395.
Step 3: UTP => CTP. ATP + UTP + Ammonia <=> ADP + Orthophosphate + CTP (R00571, EC 6.3.4.2). Catalysed by CTP synthase: pyrG (ASQ50_03490). Alternatively: ATP + UTP + L-Glutamine + H2O <=> ADP + Orthophosphate + CTP + L-Glutamate (R00573, EC 6.3.4.2). Catalysed by CTP synthase: pyrG.
Step 4: CTP <=> CDP. ATP + CDP <=> ADP + CTP (R00570, EC 2.7.4.6). Catalysed by nucleoside-diphosphate kinase: ASQ50_02395.

[Reaction sequence 8]
Step 1: L-Aspartate => Iminoaspartate. L-Aspartate + Oxygen <=> Iminoaspartate + Hydrogen peroxide (R00481, EC 1.4.3.16). Catalysed by L-aspartate oxidase: ASQ50_16580.
Step 2: Iminoaspartate => Quinolinate. Quinolinate + 2 H2O + Orthophosphate <=> Iminoaspartate + Glycerone phosphate (R04292, EC 2.5.1.72). Catalysed by quinolinate synthase: ASQ50_00005.
Step 3: Quinolinate => Nicotinate D-ribonucleotide. Nicotinate D-ribonucleotide + Diphosphate + CO2 <=> Quinolinate + 5-Phospho-alpha-D-ribose 1-diphosphate (R03348, EC 2.4.2.19). Catalysed by nicotinate-nucleotide pyrophosphorylase (carboxylating): ASQ50_03325.
Step 4: Nicotinate D-ribonucleotide => Deamino-NAD+. ATP + Nicotinate D-ribonucleotide <=> Diphosphate + Deamino-NAD+ (R03005, EC 2.7.7.18). Catalysed by nicotinate-nucleotide adenylyltransferase: ASQ50_15815.
Step 5: Deamino-NAD+ => NAD+. ATP + Deamino-NAD+ + L-Glutamine + H2O <=> AMP + Diphosphate + NAD+ + L-Glutamate (R00257, EC 6.3.5.1). Catalysed by NAD+ synthase (glutamine-hydrolysing): ASQ50_15415.

[Reaction sequence 9]
Step 1: Pantothenate => D-4'-Phosphopantothenate. ATP + Pantothenate <=> ADP + D-4'-Phosphopantothenate (R03018, EC 2.7.1.33). Catalysed by type III pantothenate kinase: ASQ50_14530.
Step 2: D-4'-Phosphopantothenate => (R)-4'-Phosphopantothenoyl-L-cysteine. CTP + D-4'-Phosphopantothenate + L-Cysteine <=> CMP + Diphosphate + (R)-4'-Phosphopantothenoyl-L-cysteine (R04231, EC 6.3.2.5). Catalysed by phosphopantothenoylcysteine decarboxylase / phosphopantothenate---cysteine ligase: ASQ50_12630.
Step 3: (R)-4'-Phosphopantothenoyl-L-cysteine => Pantetheine 4'-phosphate. (R)-4'-Phosphopantothenoyl-L-cysteine <=> Pantetheine 4'-phosphate + CO2 (R03269, EC 4.1.1.36). Catalysed by phosphopantothenoylcysteine decarboxylase / phosphopantothenate---cysteine ligase: ASQ50_12630.
Step 4: Pantetheine 4'-phosphate => Dephospho-CoA. ATP + Pantetheine 4'-phosphate <=> Diphosphate + Dephospho-CoA (R03035, EC 2.7.7.3). Catalysed by pantetheine-phosphate adenylyltransferase: ASQ50_12570.
Step 5: Dephospho-CoA => CoA. ATP + Dephospho-CoA <=> ADP + CoA (R00130, EC 2.7.1.24). Catalysed by dephospho-CoA kinase: ASQ50_04705.

[Reaction sequence 10]
Step 1: Pimeloyl-[acyl-carrier protein] => 8-Amino-7-oxononanoate. Pimeloyl-[acyl-carrier protein] + L-Alanine <=> 8-Amino-7-oxononanoate + Acyl-carrier protein + CO2 (R10124, EC 2.3.1.47). Catalysed by 8-amino-7-oxononanoate synthase: ASQ50_05065.
Step 2: New starting compound: Pimeloyl-CoA => 8-Amino-7-oxononanoate. Pimeloyl-CoA + L-Alanine <=> 8-Amino-7-oxononanoate + CoA + CO2 (R03210, EC 2.3.1.47). Catalysed by 8-amino-7-oxononanoate synthase: ASQ50_05065.
Step 3: 8-Amino-7-oxononanoate => 7,8-Diaminononanoate. S-Adenosyl-L-methionine + 8-Amino-7-oxononanoate <=> S-Adenosyl-4-methylthio-2-oxobutanoate + 7,8-Diaminononanoate (R03231, EC 2.6.1.62). Catalysed by adenosylmethionine---8-amino-7-oxononanoate aminotransferase: ASQ50_06475.
Step 4: 7,8-Diaminononanoate => Dethiobiotin. ATP + 7,8-Diaminononanoate + CO2 <=> ADP + Orthophosphate + Dethiobiotin (R03182, EC 6.3.3.3). Catalysed by dethiobiotin synthetase: ASQ50_05055.
Step 5: Dethiobiotin => Biotin. Dethiobiotin + Sulfur donor + 2 S-Adenosyl-L-methionine + 2 e- + 2 H+ <=> Biotin + 2 L-Methionine + 2 5'-Deoxyadenosine (R01078, EC 2.8.1.6). Catalysed by biotin synthase: ASQ50_05070.

[Reaction sequence 11]
Step 1: GTP => (8S)-3',8-Cyclo-7,8-dihydroguanosine 5'-triphosphate. GTP + S-Adenosyl-L-methionine + Reduced acceptor <=> (8S)-3',8-Cyclo-7,8-dihydroguanosine 5'-triphosphate + 5'-Deoxyadenosine + L-Methionine + Acceptor (R09394, EC 4.1.99.22). Catalysed by GTP 3',8-cyclase: ASQ50_06580.
Step 2: (8S)-3',8-Cyclo-7,8-dihydroguanosine 5'-triphosphate => Precursor Z. (8S)-3',8-Cyclo-7,8-dihydroguanosine 5'-triphosphate + H2O <=> Precursor Z + Diphosphate (R11372, EC 4.6.1.17). Catalysed by cyclic pyranopterin monophosphate synthase: moaC (ASQ50_15695).
Step 3: Precursor Z => Molybdopterin. Precursor Z + 2 Thiocarboxy-[sulfur-carrier protein] <=> Molybdopterin + 2 Sulfur-carrier protein (R09395, EC 2.8.1.12). Catalysed by molybdopterin synthase catalytic subunit: ASQ50_13595.
Step 4: Molybdopterin => Adenylated molybdopterin. ATP + Molybdopterin <=> Diphosphate + Adenylated molybdopterin (R09726, EC 2.7.7.75). Catalysed by molybdopterin adenylyltransferase: ASQ50_13610.
Step 5: Adenylated molybdopterin => Molybdoenzyme molybdenum cofactor. Adenylated molybdopterin + Molybdate <=> Molybdoenzyme molybdenum cofactor + AMP + H2O (R09735, EC 2.10.1.1). Catalysed by molybdopterin molybdotransferase: ASQ50_09095, ASQ50_13605.

[Reaction sequence 12]
Step 1: IMP => N6-(1,2-Dicarboxyethyl)-AMP. GTP + IMP + L-Aspartate <=> GDP + Orthophosphate + N6-(1,2-Dicarboxyethyl)-AMP (R01135, EC 6.3.4.4). Catalysed by adenylosuccinate synthase: ASQ50_05110.
Step 2: N6-(1,2-Dicarboxyethyl)-AMP => AMP. N6-(1,2-Dicarboxyethyl)-AMP <=> Fumarate + AMP (R01083, EC 4.3.2.2). Catalysed by adenylosuccinate lyase: ASQ50_20015.
Step 3: AMP => ADP. ATP + AMP <=> 2 ADP (R00127, EC 2.7.4.3). Catalysed by adenylate kinase: ASQ50_16695.
Step 4: ADP => ATP. ATP + NDP <=> ADP + Nucleoside triphosphate (R00331, EC 2.7.4.6). Catalysed by nucleoside-diphosphate kinase: ASQ50_02395.

Name of this pathway: Biosynthesis of cofactors - Marinobacter sp. LQ44
KEGG pathway mlq01240
Class: Pathway map
